Starch and sucrose metabolism in Ligilactobacillus aviarius
Subsystem of Lactobacillus aviarius strain UMNLAv8 (Tjmoutinho/Lactobacillus), a genome-scale metabolic model of Ligilactobacillus aviarius. It holds 7 reactions and 6 genes.
The model file names no subsystems; reactions are grouped by the subsystem or pathway that their identifiers have in BiGG, VMH, KEGG or MetaCyc, so a group may be only a fragment of its pathway.

reaction | equation | compartment | EC | gene rule | PMID
rxn01966_c: alpha,alpha-Trehalose:orthophosphate beta-D-glucosyltransferase | Phosphate + TRHL ⇌ D-Glucose + beta-D-Glucose 1-phosphate | cytosol | 2.4.1.64 | 1606__SBML_DOT9SBML_DOT__peg_._1434 | -
rxn01132_c: Maltose:phosphate 1-beta-D-glucosyltransferase | Phosphate + Maltose ⇌ D-Glucose + beta-D-Glucose 1-phosphate | cytosol | 2.4.1.8 | 1606__SBML_DOT9SBML_DOT__peg_._1434 | -
rxn00606_c: alpha,alpha-Trehalose-6-phosphate phosphoglucohydrolase | H2O + Trehalose 6-phosphate ⇌ D-Glucose + D-glucose-6-phosphate | cytosol | 3.2.1.122, 3.2.1.93 | 1606__SBML_DOT9SBML_DOT__peg_._1315 | -
rxn00007_c: alpha,alpha-Trehalose glucohydrolase | H2O + TRHL ⇌ 2 D-Glucose | cytosol | 3.2.1.28 | 1606__SBML_DOT9SBML_DOT__peg_._918 | -
rxn01967_c: beta-D-Glucose 1-phosphate 1,6-phosphomutase | beta-D-Glucose 1-phosphate ⇌ beta-D-Glucose 6-phosphate | cytosol | 5.4.2.6 | 1606__SBML_DOT9SBML_DOT__peg_._1433 or 1606__SBML_DOT9SBML_DOT__peg_._1433 | -
rxn00577_c: sucrose:phosphate alpha-D-glucosyltransferase | Phosphate + Sucrose ⇌ D-Fructose + Glucose-1-phosphate | cytosol | 2.4.1.7 | 1606__SBML_DOT9SBML_DOT__peg_._1483 | -
rxn01215_c: 3-phospho-D-glyceroyl-phosphate:alpha-D-glucose-1-phosphate 6-phosphotransferase | H+ + Glucose-1-phosphate + 1,3-Bisphospho-D-glycerate ⇌ 3-Phosphoglycerate + alpha-D-glucose-1,6-biphosphate | cytosol | 2.7.1.106 | 1606__SBML_DOT9SBML_DOT__peg_._364 | -

Genes: 1606__SBML_DOT9SBML_DOT__peg_._1434, 1606__SBML_DOT9SBML_DOT__peg_._364, 1606__SBML_DOT9SBML_DOT__peg_._1433, 1606__SBML_DOT9SBML_DOT__peg_._1315, 1606__SBML_DOT9SBML_DOT__peg_._918, 1606__SBML_DOT9SBML_DOT__peg_._1483